ent -kaurene biosynthesis II in an organism or community that the file does not name
Subsystem of ViNE_precursor (diCenzo-GC/ViNE_Reconstruction), a genome-scale metabolic model of an organism or community that the file does not name. It holds 5 reactions and 45 genes.

reaction | equation | compartment | EC | gene rule | PMID
NoduleI_RXN-11778_H: RXN-11778 | NoduleI_GERANYLGERANYL-PP => NoduleI_CPD1F-128 + NoduleI_PPI | H | - | NoduleI_MtrunA17Chr7g0218001 or NoduleI_MtrunA17Chr5g0411111 or NoduleI_MtrunA17Chr7g0218031 or NoduleI_MtrunA17Chr7g0218041 or NoduleI_MtrunA17Chr3g0101681 or NoduleI_MtrunA17Chr2g0310121 or NoduleI_MtrunA17Chr7g0259881 or NoduleI_MtrunA17Chr7g0218011 or NoduleI_MtrunA17Chr6R0140100 | -
NoduleIId_RXN-11778_H: RXN-11778 | NoduleIId_GERANYLGERANYL-PP => NoduleIId_CPD1F-128 + NoduleIId_PPI | H | - | NoduleIId_MtrunA17Chr7g0218001 or NoduleIId_MtrunA17Chr5g0411111 or NoduleIId_MtrunA17Chr7g0218031 or NoduleIId_MtrunA17Chr7g0218041 or NoduleIId_MtrunA17Chr3g0101681 or NoduleIId_MtrunA17Chr2g0310121 or NoduleIId_MtrunA17Chr7g0259881 or NoduleIId_MtrunA17Chr7g0218011 or NoduleIId_MtrunA17Chr6R0140100 | -
NoduleIIp_RXN-11778_H: RXN-11778 | NoduleIIp_GERANYLGERANYL-PP => NoduleIIp_CPD1F-128 + NoduleIIp_PPI | H | - | NoduleIIp_MtrunA17Chr7g0218001 or NoduleIIp_MtrunA17Chr5g0411111 or NoduleIIp_MtrunA17Chr7g0218031 or NoduleIIp_MtrunA17Chr7g0218041 or NoduleIIp_MtrunA17Chr3g0101681 or NoduleIIp_MtrunA17Chr2g0310121 or NoduleIIp_MtrunA17Chr7g0259881 or NoduleIIp_MtrunA17Chr7g0218011 or NoduleIIp_MtrunA17Chr6R0140100 | -
NoduleIZ_RXN-11778_H: RXN-11778 | NoduleIZ_GERANYLGERANYL-PP => NoduleIZ_CPD1F-128 + NoduleIZ_PPI | H | - | NoduleIZ_MtrunA17Chr7g0218001 or NoduleIZ_MtrunA17Chr5g0411111 or NoduleIZ_MtrunA17Chr7g0218031 or NoduleIZ_MtrunA17Chr7g0218041 or NoduleIZ_MtrunA17Chr3g0101681 or NoduleIZ_MtrunA17Chr2g0310121 or NoduleIZ_MtrunA17Chr7g0259881 or NoduleIZ_MtrunA17Chr7g0218011 or NoduleIZ_MtrunA17Chr6R0140100 | -
NoduleIII_RXN-11778_H: RXN-11778 | NoduleIII_GERANYLGERANYL-PP => NoduleIII_CPD1F-128 + NoduleIII_PPI | H | - | NoduleIII_MtrunA17Chr7g0218001 or NoduleIII_MtrunA17Chr5g0411111 or NoduleIII_MtrunA17Chr7g0218031 or NoduleIII_MtrunA17Chr7g0218041 or NoduleIII_MtrunA17Chr3g0101681 or NoduleIII_MtrunA17Chr2g0310121 or NoduleIII_MtrunA17Chr7g0259881 or NoduleIII_MtrunA17Chr7g0218011 or NoduleIII_MtrunA17Chr6R0140100 | -